Path2Models BMID000000141399: Valine, leucine and isoleucine degradation
Organism: Dechloromonas aromatica (strain RCB)
28 reactions and 38 genes.
The model assigns no subsystems; reactions are grouped by the KEGG pathway of their KEGG reaction, so a group may be only a fragment of its pathway. Arrows are two-way because the pipeline did not curate directions.

- acetoacetate + succinyl-CoA(5-) ⇌ acetoacetyl-CoA(4-) + succinate(2-) in the intracellular. succinyl-CoA:acetoacetate CoA-transferase (EC 2.8.3.5), encoded by Daro_1021.
- CoA + acetoacetyl-CoA(4-) ⇌ 2 acetyl-CoA(4-) in the intracellular. Acetyl-CoA:acetyl-CoA C-acetyltransferase (EC 2.3.1.16, 2.3.1.9), encoded by Daro_0098 or Daro_1545 or Daro_3022.
- acetoacetate + acetyl-CoA(4-) ⇌ (3S)-3-hydroxy-3-methylglutaryl-CoA(5-) in the intracellular. (S)-3-hydroxy-3-methylglutaryl-CoA acetoacetate-lyase (acetyl-CoA-forming) (EC 4.1.3.4), encoded by Daro_0086 or MetaCyc_GI5B_92_MONOMER.
- H2O + 3-methylglutaconyl-CoA ⇌ (3S)-3-hydroxy-3-methylglutaryl-CoA(5-) in the intracellular. (S)-3-Hydroxy-3-methylglutaryl-CoA hydro-lyase (trans-3-methylglutaconyl-CoA-forming) (EC 4.2.1.18), encoded by Daro_0090 or MetaCyc_GI5B_96_MONOMER.
- CoA + 2-methylacetoacetyl-CoA(4-) ⇌ acetyl-CoA(4-) + propionyl-CoA(4-) in the intracellular. acetyl-CoA:propanoyl-CoA 2-C-acetyltransferase (EC 2.3.1.16, 2.3.1.9), encoded by Daro_0375 or Daro_1550 or Daro_2352.
- H(+) + (S)-methylmalonyl-CoA(5-) + ADP + phosphate ⇌ ATP + bicarbonate + propionyl-CoA(4-) in the intracellular. Propanoyl-CoA:carbon-dioxide ligase (ADP-forming) (EC 6.4.1.3), encoded by Daro_4003 or Daro_4004.
- H(+) + ADP + phosphate + 3-methylglutaconyl-CoA ⇌ ATP + 3-methylbut-2-enoyl-CoA + bicarbonate in the intracellular. 3-Methylcrotonoyl-CoA:carbon-dioxide ligase (ADP-forming) (EC 6.4.1.4), encoded by Daro_0089 or Daro_0092.
- H2O + 3-methylbut-2-enoyl-CoA ⇌ 3-hydroxyisovaleryl-CoA in the intracellular. 3-Hydroxyisopentyl-CoA hydro-lyase (EC 4.2.1.17), encoded by Daro_0176 or Daro_1547 or Daro_2350 or Daro_3320.
- H(+) + isovaleryl-CoA + FAD ⇌ H(+) + FADH2 + 3-methylbut-2-enoyl-CoA in the intracellular. 3-methylbutanoyl-CoA:(acceptor) 2,3-oxidoreductase (EC 1.3.8.4, 1.3.8.7, 1.3.99.10, 1.3.99.3), encoded by Daro_0100 or Daro_2353.
- H2O + 2-methylbut-2-enoyl-CoA ⇌ (2S,3S)-3-hydroxy-2-methylbutanoyl-CoA(4-) in the intracellular. (2S,3S)-3-Hydroxy-2-methylbutanoyl-CoA hydro-liase (EC 4.2.1.17), encoded by Daro_0176 or Daro_1547 or Daro_2350 or Daro_3320.
- H(+) + NADH(2-) + 2-methylacetoacetyl-CoA(4-) ⇌ (2S,3S)-3-hydroxy-2-methylbutanoyl-CoA(4-) + NAD(+) in the intracellular. (2S,3S)-3-hydroxy-2-methylbutanoyl-CoA:NAD+ oxidoreductase (EC 1.1.1.178, 1.1.1.35), encoded by Daro_1547 or Daro_2350.
- H(+) + NADH(2-) + Enzyme N6-(lipoyl)lysine ⇌ dihydrolipoylprotein + NAD(+) in the intracellular. enzyme N6-(dihydrolipoyl)lysine:NAD+ oxidoreductase (EC 1.8.1.4), encoded by Daro_0440 or Daro_2857 or Daro_2858 or Daro_2859 or Daro_0441 or Daro_0442 or Daro_3700 or Daro_3701.
- dihydrolipoylprotein + 2-methylbutanoyl-CoA ⇌ CoA + [Dihydrolipoyllysine-residue (2-methylpropanoyl)transferase] S-(2-methylbutanoyl)dihydrolipoyllysine in the intracellular. (S)-2-methylbutanoyl-CoA:enzyme N6-(dihydrolipoyl)lysine S-(2-methylbutanoyl)transferase (EC 2.3.1.168), encoded by Daro_0440 or Daro_2857.
- H(+) + [Dihydrolipoyllysine-residue (2-methylpropanoyl)transferase] S-(2-methylbutanoyl)dihydrolipoyllysine + Thiamine diphosphate ⇌ 2-Methyl-1-hydroxybutyl-TPP + Enzyme N6-(lipoyl)lysine in the intracellular. R07604 (EC 1.2.4.4), encoded by Daro_0440 or Daro_2857.
- 2 H(+) + (S)-3-methyl-2-oxovalerate + Thiamine diphosphate ⇌ CO(2) + 2-Methyl-1-hydroxybutyl-TPP in the intracellular. R07603 (EC 1.2.4.4), encoded by Daro_0440 or Daro_2857.
- 3-hydroxy-2-isobutyrate + NAD(+) ⇌ H(+) + NADH(2-) + (S)-methylmalonate semialdehyde in the intracellular. 3-Hydroxy-2-methylpropanoate:NAD+ oxidoreductase (EC 1.1.1.31, 1.1.1.35), encoded by Daro_1547 or Daro_2350 or MetaCyc_GI5B_3414_MONOMER.
- H2O + NAD(+) + (S)-methylmalonate semialdehyde ⇌ 2 H(+) + NADH(2-) + methylmalonate(2-) in the intracellular. (S)-Methylmalonate semialdehyde:NAD+ oxidoreductase (EC 1.2.1.3), encoded by Daro_1008.
- H(+) + NADH(2-) + NH4(+) + 4-methyl-2-oxopentanoate ⇌ L-leucine zwitterion + H2O + NAD(+) in the intracellular. L-leucine:NAD+ oxidoreductase (deaminating) (EC 1.4.1.9), encoded by Daro_3294 or Daro_4078.
- 4-methyl-2-oxopentanoate + L-glutamate ⇌ L-leucine zwitterion + 2-oxoglutarate in the intracellular. L-Leucine:2-oxoglutarate aminotransferase (EC 2.6.1.42, 2.6.1.6, 2.6.1.67), encoded by Daro_3294 or Daro_4078 or MetaCyc_GI5B_3369_MONOMER or MetaCyc_GI5B_4156_MONOMER.
- 3-methyl-2-oxobutanoate + L-glutamate ⇌ L-valine zwitterion + 2-oxoglutarate in the intracellular. L-Valine:2-oxoglutarate aminotransferase (EC 2.6.1.42, 2.6.1.6), encoded by Daro_3294 or Daro_4078 or Daro_2387 or MetaCyc_GI5B_3369_MONOMER or MetaCyc_GI5B_4156_MONOMER.
- 2-oxoglutarate + L-isoleucine zwitterion ⇌ (S)-3-methyl-2-oxovalerate + L-glutamate in the intracellular. L-Isoleucine:2-oxoglutarate aminotransferase (EC 2.6.1.42, 2.6.1.67), encoded by Daro_3294 or Daro_4078 or MetaCyc_GI5B_3369_MONOMER or MetaCyc_GI5B_4156_MONOMER.
- H2O + L-isoleucine zwitterion + dioxygen ⇌ NH4(+) + hydrogen peroxide + (S)-3-methyl-2-oxovalerate in the intracellular. L-Isoleucine:oxygen oxidoreductase (deaminating) (EC 1.4.3.2), encoded by Daro_3294 or Daro_4078.
- H(+) + NADH(2-) + NH4(+) + 3-methyl-2-oxobutanoate ⇌ L-valine zwitterion + H2O + NAD(+) in the intracellular. L-Valine:NAD+ oxidoreductase(deaminating) (EC 1.4.1.23, 1.4.1.9), encoded by Daro_2387 or Daro_3294 or Daro_4078.
- 2-oxoglutarate + (S)-3-aminoisobutyric acid zwitterion ⇌ L-glutamate + (S)-methylmalonate semialdehyde in the intracellular. L-3-amino-isobutanoate:2-oxoglutarate aminotransferase (EC 2.6.1.22), no gene assigned.
- succinyl-CoA(5-) ⇌ (R)-methylmalonyl-CoA(5-) in the intracellular. (R)-Methylmalonyl-CoA CoA-carbonylmutase (EC 5.4.99.2), encoded by Daro_0243 or Daro_4006.
- H2O + methacrylyl-CoA ⇌ (S)-3-hydroxyisobutyryl-CoA in the intracellular. (S)-3-Hydroxyisobutyryl-CoA hydro-lyase (EC 4.2.1.17), encoded by Daro_0176 or Daro_1547 or Daro_2350 or Daro_3320.
- AH2 + methacrylyl-CoA ⇌ isobutyryl-CoA + an oxidized electron acceptor in the intracellular. 2-methylpropanoyl-CoA:(acceptor) 2,3-oxidoreductase (EC 1.3.8.1, 1.3.8.7, 1.3.99.-, 1.3.99.12), encoded by Daro_2353.
- AH2 + 2-methylbut-2-enoyl-CoA ⇌ 2-methylbutanoyl-CoA + an oxidized electron acceptor in the intracellular. (S)-2-methylbutanoyl-CoA:acceptor 2,3-oxidoreductase (EC 1.3.8.1, 1.3.8.7, 1.3.99.12, 1.3.99.2, 1.3.99.3), encoded by Daro_2353.

Genes: Daro_0440, Daro_2857, Daro_2858, Daro_2859, Daro_0441, Daro_0442, Daro_3700, Daro_3701, Daro_0098, Daro_1545, Daro_3022, Daro_0086, MetaCyc_GI5B_92_MONOMER, Daro_1021, Daro_0090, MetaCyc_GI5B_96_MONOMER, Daro_0089, Daro_0092, Daro_0176, Daro_1547, Daro_2350, Daro_3320, Daro_0100, Daro_2353, Daro_3294, Daro_4078, Daro_2387, MetaCyc_GI5B_3369_MONOMER, MetaCyc_GI5B_4156_MONOMER, Daro_0375, Daro_1550, Daro_2352, MetaCyc_GI5B_3414_MONOMER, Daro_0243, Daro_4006, Daro_4003, Daro_4004, Daro_1008